One subsystem of AGORA2 Acinetobacter baumannii ABNIH6, a genome-scale metabolic model of Acinetobacter baumannii ABNIH6, version 2.01: 3 reactions and 3 genes.

1. nitrate reductase NADH, EC 1.7.1.1
   proton + Nicotinamide adenine dinucleotide - reduced + Nitrate -> Water + Nicotinamide adenine dinucleotide + Nitrite  (cytosol)
   Genes: 1094470.3.915_37.peg or 1094470.3.917_34.peg

2. nitrate reductase NADPH, EC 1.7.1.3
   proton + Nicotinamide adenine dinucleotide phosphate - reduced + Nitrate -> Water + Nicotinamide adenine dinucleotide phosphate + Nitrite  (cytosol)
   Genes: 1094470.3.915_37.peg or 1094470.3.917_34.peg
   MetaNetX MNXR6576

3. Ureidoglycolate hydrolase, EC 3.5.3.19
   Water + 2 proton + (-)-Ureidoglycolate -> Carbon dioxide + glyoxylate + 2 Ammonium  (cytosol)
   Genes: Acinetobacter_baumannii_ABNIH6__.RAST.CDS.1122
   MetaNetX MNXR84388

Genes: 1094470.3.915_37.peg, 1094470.3.917_34.peg, Acinetobacter_baumannii_ABNIH6__.RAST.CDS.1122

Subsystem: Nitrogen metabolism